# Carbon fixation in photosynthetic organisms - Synechococcus elongatus UTEX 2973
KEGG pathway syu00710
Organism: Synechococcus elongatus UTEX 2973 (Prokaryotes > Bacteria > Cyanobacteriota > Synechococcus)
The steps and any description are KEGG's general ones. This genome's genes are matched to them by orthology.
Class: Metabolism > Energy metabolism

Reductive pentose phosphate cycle (Calvin cycle) (module M00165, complete in this genome)
1. CO2 + D-Ribulose 1,5-bisphosphate => 3-Phospho-D-glycerate. D-Ribulose 1,5-bisphosphate + CO2 + H2O <=> 2 3-Phospho-D-glycerate (R00024, EC 4.1.1.39). Catalysed by ribulose-bisphosphate carboxylase large chain: rbcL (M744_09460); ribulose-bisphosphate carboxylase small chain: M744_09455.
2. 3-Phospho-D-glycerate => 3-Phospho-D-glyceroyl phosphate. ATP + 3-Phospho-D-glycerate <=> ADP + 3-Phospho-D-glyceroyl phosphate (R01512, EC 2.7.2.3). Catalysed by phosphoglycerate kinase: pgk (M744_11085).
3. 3-Phospho-D-glyceroyl phosphate => D-Glyceraldehyde 3-phosphate. D-Glyceraldehyde 3-phosphate + Orthophosphate + NAD+ <=> 3-Phospho-D-glyceroyl phosphate + NADH + H+ (R01061, EC 1.2.1.12, 1.2.1.59). Catalysed by glyceraldehyde 3-phosphate dehydrogenase (phosphorylating): M744_01800; glyceraldehyde-3-phosphate dehydrogenase (NAD(P)+) (phosphorylating): M744_07770. Alternatively: D-Glyceraldehyde 3-phosphate + Orthophosphate + NADP+ <=> 3-Phospho-D-glyceroyl phosphate + NADPH + H+ (R01063, EC 1.2.1.59). Catalysed by glyceraldehyde-3-phosphate dehydrogenase (NAD(P)+) (phosphorylating): M744_07770.
4. D-Glyceraldehyde 3-phosphate <=> Glycerone phosphate (R01015, EC 5.3.1.1). Catalysed by triosephosphate isomerase (TIM): M744_10330.
5. D-Glyceraldehyde 3-phosphate + Glycerone phosphate => D-Fructose 1,6-bisphosphate. D-Fructose 1,6-bisphosphate <=> Glycerone phosphate + D-Glyceraldehyde 3-phosphate (R01068, EC 4.1.2.13). Catalysed by fructose-bisphosphate aldolase, class II: M744_09355.
6. D-Fructose 1,6-bisphosphate => D-Fructose 6-phosphate. D-Fructose 1,6-bisphosphate + H2O <=> D-Fructose 6-phosphate + Orthophosphate (R00762, EC 3.1.3.11). Catalysed by fructose-1,6-bisphosphatase I: M744_04600; fructose-1,6-bisphosphatase II / sedoheptulose-1,7-bisphosphatase: M744_00435.
7. D-Fructose 6-phosphate + D-Glyceraldehyde 3-phosphate <=> D-Erythrose 4-phosphate + D-Xylulose 5-phosphate (R01067, EC 2.2.1.1). Catalysed by transketolase: M744_00260.
8. D-Erythrose 4-phosphate + Glycerone phosphate => Sedoheptulose 1,7-bisphosphate. Sedoheptulose 1,7-bisphosphate <=> Glycerone phosphate + D-Erythrose 4-phosphate (R01829, EC 4.1.2.13). Catalysed by fructose-bisphosphate aldolase, class II: M744_09355.
9. From the product of step 7: D-Erythrose 4-phosphate + D-Fructose 6-phosphate => Sedoheptulose 7-phosphate + D-Glyceraldehyde 3-phosphate. Sedoheptulose 7-phosphate + D-Glyceraldehyde 3-phosphate <=> D-Erythrose 4-phosphate + D-Fructose 6-phosphate (R08575, EC 2.2.1.2). Catalysed by transaldolase: M744_04815.
10. From the product of step 8: Sedoheptulose 1,7-bisphosphate => Sedoheptulose 7-phosphate. Sedoheptulose 1,7-bisphosphate + H2O <=> Sedoheptulose 7-phosphate + Orthophosphate (R01845, EC 3.1.3.11, 3.1.3.37). Catalysed by fructose-1,6-bisphosphatase II / sedoheptulose-1,7-bisphosphatase: M744_00435.
11. Sedoheptulose 7-phosphate + D-Glyceraldehyde 3-phosphate <=> D-Ribose 5-phosphate + D-Xylulose 5-phosphate (R01641, EC 2.2.1.1). Catalysed by transketolase: M744_00260.
12. D-Ribose 5-phosphate <=> D-Ribulose 5-phosphate (R01056, EC 5.3.1.6). Catalysed by ribose 5-phosphate isomerase A: M744_00015.
13. From the product of step 11: D-Xylulose 5-phosphate => D-Ribulose 5-phosphate. D-Ribulose 5-phosphate <=> D-Xylulose 5-phosphate (R01529, EC 5.1.3.1). Catalysed by ribulose-phosphate 3-epimerase: M744_13820.
14. D-Ribulose 5-phosphate => D-Ribulose 1,5-bisphosphate. ATP + D-Ribulose 5-phosphate <=> ADP + D-Ribulose 1,5-bisphosphate (R01523, EC 2.7.1.19). Catalysed by phosphoribulokinase: M744_11825.

Further reactions
Phosphoenolpyruvate => Oxaloacetate. Orthophosphate + Oxaloacetate <=> H2O + Phosphoenolpyruvate + CO2 (R00345, EC 4.1.1.31). Catalysed by phosphoenolpyruvate carboxylase: M744_05060.

Modules complete in this genome
Reductive pentose phosphate cycle (Calvin cycle) (M00165)
